One subsystem of Path2Models BMID000000140776, a genome-scale metabolic model of Lactobacillus acidophilus (strain 30SC): 4 reactions and 3 genes.
The model assigns no subsystems; reactions are grouped by the KEGG pathway of their KEGG reaction, so a group may be only a fragment of its pathway. Arrows are two-way because the pipeline did not curate directions.

1. dTDP-6-deoxy-L-talose:NADP+ 4-oxidoreductase, EC 1.1.1.133, 1.1.1.134
   H(+) + dTDP-4-dehydro-6-deoxy-L-mannose(2-) + NADPH <=> NADP(+) + dTDP-6-deoxy-beta-L-mannose  (intracellular)
   Genes: LAC30SC_09260 or MetaCyc_GHOY_1830_MONOMER
   KEGG R02776, R02777

2. dTDP-4-dehydro-6-deoxy-D-glucose 3,5-epimerase, EC 5.1.3.13
   dTDP-4-dehydro-6-deoxy-L-mannose(2-) <=> dTDP-4-dehydro-6-deoxy-alpha-D-glucose  (intracellular)
   KEGG R06514

3. dTDPglucose 4,6-hydro-lyase, EC 4.2.1.46
   H2O + dTDP-4-dehydro-6-deoxy-alpha-D-glucose <=> dTDP-alpha-D-glucose  (intracellular)
   Genes: MetaCyc_GHOY_1595_MONOMER
   KEGG R06513

4. dTTP:alpha-D-glucose-1-phosphate thymidylyltransferase, EC 2.7.7.24, 2.7.7.33
   H(+) + diphosphate(3-) + dTDP-alpha-D-glucose <=> H(+) + dTTP(3-) + alpha-D-glucose 1-phosphate(2-)  (intracellular)
   KEGG R02328

Genes: LAC30SC_09260, MetaCyc_GHOY_1830_MONOMER, MetaCyc_GHOY_1595_MONOMER

Subsystem: Polyketide sugar unit biosynthesis